Reactions with no subsystem in Enterococcus faecium E1552
Subsystem of AGORA2 Enterococcus faecium E1552, a genome-scale metabolic model of Enterococcus faecium E1552, version 2.01. It holds 6 reactions and 6 genes.

- ADP [cytosol] + 4 proton [extracellular space] + hydrogenphosphate [cytosol] => ATP [cytosol] + Water [cytosol] + 3 proton [cytosol]. ATP synthase (four protons for one ATP) (EC 3.6.3.14), encoded by OI3_RS07205 and unknown genes and OI3_RS07210 and unknown gene and OI3_RS07200 and unknown gene and OI3_RS07220 and OI3_RS07215.
- Reduced ferredoxin + Nicotinamide adenine dinucleotide phosphate => Oxidized ferredoxin + proton + Nicotinamide adenine dinucleotide phosphate - reduced in the cytosol. frdo (EC 1.18.1.2), no gene assigned.
- proton + Menaquinone 8 + Nicotinamide adenine dinucleotide - reduced => Menaquinol 8 + Nicotinamide adenine dinucleotide in the cytosol. NADH dehydrogenase (menaquinone-8 & 0 protons) (EC 1.6.5.3), encoded by OI3_RS13945.
- proton + Nicotinamide adenine dinucleotide - reduced + Ubiquinone-8 => Nicotinamide adenine dinucleotide + Ubiquinol-8 in the cytosol. NADH dehydrogenase (ubiquinone-8 ) (EC 1.6.5.3), encoded by OI3_RS13945.
- 2-Demethylmenaquinone 8 + proton + Nicotinamide adenine dinucleotide - reduced => 2-Demethylmenaquinol 8 + Nicotinamide adenine dinucleotide in the cytosol. NADH dehydrogenase (demethylmenaquinone-8 & 0 protons) (EC 1.6.5.3), encoded by OI3_RS13945.
- 0.0079397 10-Formyltetrahydrofolate + 0.0079397 2-Demethylmenaquinone 8 + 0.0079397 5-Methyltetrahydrofolate + 0.0079397 acyl carrier protein + 0.0018061 Peptidoglycan polymer (n subunits) + 0.0079397 Adenosylcobalamin + 0.0018061 Anteisoheptadecanoyllipoteichoic acid (n=24), linked, unsubstituted + 0.0018061 Anteisoheptadecanoyllipoteichoic acid (n=24), linked, N-acetyl-D-glucosamine + 0.0018061 Anteisoheptadecanoyllipoteichoic acid (n=24), linked, D-alanine substituted + 0.0018061 Anteisoheptadecanoyllipoteichoic acid (n=24), linked, glucose substituted + 0.26756 L-alanine + 0.0079397 S-Adenosyl-L-methionine + 0.1934 L-arginine + 0.14833 L-asparagine + 0.14833 L-aspartate + 41.2914 ATP + 0.0079397 calcium(2+) + 0.0079397 Chloride + 0.0085871 cardiolipin (tetraoctadecanoyl, n-C18:0) + 0.0085871 cardiolipin (14-methyl-hexadecanoyl, anteiso-C17) + 0.0085871 cardiolipin (15-methyl-hexadecanoyl, iso-C17) + 0.0079397 Coenzyme A + 0.0079397 Co2+ + 0.026124 CTP + 0.0079397 Cu2+ + 0.056954 L-cysteine + 0.016421 dATP + 0.010455 dCTP + 0.010455 dGTP + DNA replication + 0.016421 dTTP + 0.0079397 Flavin adenine dinucleotide oxidized + 0.0079397 Fe2+ + 0.0079397 Fe3+ + 0.261 L-glutamine + 0.261 L-glutamate + 0.40933 Glycine + 0.0018061 glycerol teichoic acid (n=45), linked, unsubstituted + 0.0018061 glycerol teichoic acid (n=45), linked, D-ala substituted + 0.0018061 glycerol teichoic acid (n=45), linked, glucose substituted + 0.0079397 Reduced glutathione + 0.042403 GTP + 41.257 proton + 0.081948 L-histidine + 0.0018061 Isoheptadecanoyllipoteichoic acid (n=24), linked, unsubstituted + 0.0018061 Isoheptadecanoyllipoteichoic acid (n=24), linked, N-acetyl-D-glucosamine + 0.0018061 Isoheptadecanoyllipoteichoic acid (n=24), linked, D-alanine substituted + 0.0018061 Isoheptadecanoyllipoteichoic acid (n=24), linked, glucose substituted + 0.27043 L-isoleucine + 0.0079397 potassium + 0.34746 L-leucine + 0.3237 L-lysine + 0.1135 L-methionine + 0.0079397 magnesium + 0.0079397 Mn2+ + 0.0079397 Menaquinone 8 + 0.0079397 Nicotinamide adenine dinucleotide + 0.0079397 Nicotinamide adenine dinucleotide phosphate + 0.0085871 phosphatidylethanolamine (dioctadecanoyl, n-C18:0) + 0.0085871 Phosphatidylethanolamine (14-methyl-hexadecanoyl, anteiso-C17) + 0.0085871 Phosphatidylethanolamine (15-methyl-hexadecanoyl, iso-C17) + 0.0085871 Phosphatidylglycerol (dioctadecanoyl, n-C18:0) + 0.0085871 Phosphatidylglycerol (14-methyl-hexadecanoyl, anteiso-C17) + 0.0085871 Phosphatidylglycerol (15-methyl-hexadecanoyl, iso-C17) + 0.17619 L-phenylalanine + 0.0079397 Protoheme + 0.16103 L-proline + Protein biosynthesis + 0.0079397 Putrescine + 0.0079397 Pyridoxal 5-phosphate + 0.0079397 Ubiquinone-8 + 0.0079397 Riboflavin + RNA transcription + 0.21675 L-serine + 0.0079397 Siroheme + 0.0079397 sulfate + 0.0079397 Spermidine + 0.0018061 Stearoyllipoteichoic acid (n=24), linked, unsubstituted + 0.0018061 Stearoyllipoteichoic acid (n=24), linked, N-acetyl-D-glucosamine + 0.0018061 Stearoyllipoteichoic acid (n=24), linked, D-alanine substituted + 0.0018061 Stearoyllipoteichoic acid (n=24), linked, glucose substituted + 0.0018061 minor teichoic acid (acetylgalactosamine glucose phosphate, n=30) + 0.0079397 5,6,7,8-Tetrahydrofolate + 0.0079397 Thiamine diphosphate + 0.18684 L-threonine + 0.054496 L-tryptophan + 0.11104 L-tyrosine + 0.0018061 Undecaprenyl diphosphate + 0.028225 UTP + 0.30772 L-valine + 0.0079397 Zinc => 0.0072242 Peptidoglycan polymer (n-1 subunits) + 41.257 ADP + 0.0079397 apoprotein + Produced biomass + 0.0079397 Cobinamide + 0.0079397 5,6-Dimethylbenzimidazole + 45.354 Water + 41.2491 hydrogenphosphate + 0.1849 Diphosphate in the cytosol. bio1, no gene assigned.

Genes: OI3_RS07205, OI3_RS07210, OI3_RS07200, OI3_RS07220, OI3_RS07215, OI3_RS13945